L-isoleucine biosynthesis V in an organism or community that the file does not name
Subsystem of akk_GCF_018847155.1 (Zhangjyfree/fast-mic-manuscript), a genome-scale metabolic model of an organism or community that the file does not name. It holds 3 reactions.

reaction | equation | compartment | EC | gene rule | PMID
rxn00806_c0: L-Leucine:2-oxoglutarate aminotransferase | 2-Oxoglutarate + L-Leucine <=> L-Glutamate + 4MOP | cytosol | 2.6.1.42 | - | -
rxn00903_c0: L-Valine:2-oxoglutarate aminotransferase | 2-Oxoglutarate + L-Valine <=> L-Glutamate + 3-Methyl-2-oxobutanoate | cytosol | 2.6.1.42 | - | -
rxn01575_c0: L-Isoleucine:2-oxoglutarate aminotransferase | 2-Oxoglutarate + L-Isoleucine <=> L-Glutamate + 3MOP | cytosol | 2.6.1.42 | - | -